One subsystem of Path2Models BMID000000142395, a genome-scale metabolic model of Lactobacillus salivarius (strain CECT 5713): 50 reactions and 36 genes.
The model assigns no subsystems; reactions are grouped by the KEGG pathway of their KEGG reaction, so a group may be only a fragment of its pathway. Arrows are two-way because the pipeline did not curate directions.

reaction | equation | compartment | EC | gene rule | PMID
ATP:UMP phosphotransferase | UDP + ADP <-> ATP + UMP(2-) | intracellular | 2.7.4.14, 2.7.4.22, 2.7.4.25, 2.7.4.4 | HN6_00502 or HN6_00741 | -
UMP:diphosphate phospho-alpha-D-ribosyltransferase | uracil + 5-phosphoribosyl diphosphate <-> diphosphate(3-) + UMP(2-) | intracellular | 2.4.2.9 | HN6_00530 | -
Orotidine-5'-phosphate:diphosphate phospho-alpha-D-ribosyl-transferase | orotate + 5-phosphoribosyl diphosphate <-> diphosphate(3-) + orotidine 5'-phosphate(3-) | intracellular | 2.4.2.10 | HN6_00688 | -
orotidine-5'-phosphate carboxy-lyase (UMP-forming) | H(+) + orotidine 5'-phosphate(3-) <-> CO(2) + UMP(2-) | intracellular | 4.1.1.23 | HN6_00687 | -
ATP:uridine 5'-phosphotransferase | H(+) + ADP + UMP(2-) <-> uridine + ATP | intracellular | 2.7.1.48 | HN6_00675 | -
UTP:uridine 5'-phosphotransferase | 2 H(+) + UDP + UMP(2-) <-> UTP (3-) + uridine | intracellular | 2.7.1.48 | HN6_00675 | -
GTP:uridine 5'-phosphotransferase | H(+) + uridine + GTP <-> H(+) + GDP(2-) + UMP(2-) | intracellular | 2.7.1.48 | HN6_00675 | -
GTP:cytidine 5'-phosphotransferase | H(+) + cytidine + GTP <-> H(+) + GDP(2-) + CMP | intracellular | 2.7.1.-, 2.7.1.48 | HN6_00675 | -
ITP:uridine 5'-phosphotransferase | 2 H(+) + UMP(2-) + IDP <-> uridine + ITP(3-) | intracellular | 2.7.1.48 | HN6_00675 | -
ITP:cytidine 5'-phosphotransferase | 2 H(+) + CMP + IDP <-> cytidine + ITP(3-) | intracellular | 2.7.1.48 | HN6_00675 | -
ATP:cytidine 5'-phosphotransferase | H(+) + CMP + ADP <-> ATP + cytidine | intracellular | 2.7.1.-, 2.7.1.48, 2.7.1.76 | HN6_00675 | -
UTP:cytidine 5'-phosphotransferase | 2 H(+) + UDP + CMP <-> UTP (3-) + cytidine | intracellular | 2.7.1.48 | HN6_00675 | -
dATP:cytidine 5'-phosphotransferase | H(+) + CMP + dADP <-> dATP + cytidine | intracellular | 2.7.1.48 | HN6_00675 | -
dGTP:cytidine 5'-phosphotransferase | 2 H(+) + CMP + dGDP <-> cytidine + dGTP(3-) | intracellular | 2.7.1.48 | HN6_00675 | -
dTTP:cytidine 5'-phosphotransferase | 2 H(+) + dTDP + CMP <-> cytidine + dTTP(3-) | intracellular | 2.7.1.48 | HN6_00675 | -
dCTP:cytidine 5'-phosphotransferase | 2 H(+) + CMP + dCDP <-> cytidine + dCTP(3-) | intracellular | 2.7.1.48 | HN6_00675 | -
dUTP:cytidine 5'-phosphotransferase | 2 H(+) + CMP + dUDP <-> cytidine + dUTP(3-) | intracellular | 2.7.1.48 | HN6_00675 | -
dUTP:uridine 5'-phosphotransferase | 2 H(+) + dUDP + UMP(2-) <-> uridine + dUTP(3-) | intracellular | 2.7.1.48 | HN6_00675 | -
2'-Deoxyuridine 5'-triphosphate:oxydized-thioredoxin 2'-oxidoreductase | thioredoxin disulfide + H2O + dUTP(3-) <-> UTP (3-) + thioredoxin | intracellular | 1.17.4.2 | HN6_01111 | -
2'-Deoxyuridine 5'-diphosphate:oxidized-thioredoxin 2'-oxidoreductase | thioredoxin + UDP <-> thioredoxin disulfide + H2O + dUDP | intracellular | 1.17.4.1 | HN6_01016 or HN6_01017 | -
ATP:dUMP phosphotransferase | dUDP + ADP <-> dUMP + ATP | intracellular | 2.7.4.14, 2.7.4.22, 2.7.4.25, 2.7.4.4, 2.7.4.9, 2.7.4.- | HN6_01011 | -
dCMP aminohydrolase | H(+) + H2O + dCMP(2-) <-> NH4(+) + dUMP | intracellular | 3.5.4.12, 3.5.4.14 | HN6_00598 | -
dUTP nucleotidohydrolase | H2O + dUTP(3-) <-> H(+) + diphosphate(3-) + dUMP | intracellular | 3.6.1.19, 3.6.1.23 | HN6_01028 or HN6_00911 | -
ATP:deoxyuridine 5'-phosphotransferase | H(+) + dUMP + ADP <-> ATP + 2'-deoxyuridine | intracellular | 2.7.1.21, 2.7.1.76 | HN6_00526 | -
5,10-Methylenetetrahydrofolate:dUMP C-methyltransferase | (6R)-5,10-methylenetetrahydrofolate + dUMP <-> dTMP + dihydrofolate(2-) | intracellular | 2.1.1.45 | HN6_00622 | -
ATP:dTMP phosphotransferase | dTDP + ADP <-> dTMP + ATP | intracellular | 2.7.4.12, 2.7.4.9 | HN6_01011 | -
ATP:thymidine 5'-phosphotransferase | H(+) + dTMP + ADP <-> ATP + thymidine | intracellular | 2.7.1.21 | HN6_00526 | -
UTP:RNA uridylyltransferase | diphosphate(3-) + A 3'-phosphopolynucleotide <-> UTP (3-) + A 3'-phosphopolynucleotide | intracellular | 2.7.7.48, 2.7.7.52, 2.7.7.6 | HN6_00188 or HN6_00189 or HN6_00283 or HN6_01184 | -
CTP:RNA cytidylyltransferase (DNA-directed) | A 3'-phosphopolynucleotide + CTP(3-) <-> diphosphate(3-) + A 3'-phosphopolynucleotide | intracellular | 2.7.7.48, 2.7.7.6 | HN6_00188 or HN6_00189 or HN6_00283 or HN6_01184 | -
Deoxycytidine triphosphate:DNA deoxynucleotidyltransferase (DNA-directed) | diphosphate(3-) + DNA <-> dCTP(3-) + DNA | intracellular | 2.7.7.7 | HN6_00002 or HN6_00450 or HN6_00508 or HN6_00600 or HN6_00716 or HN6_00951 or HN6_01010 or HN6_01013 | -
dCTP:uridine 5'-phosphotransferase | 2 H(+) + dCDP + UMP(2-) <-> uridine + dCTP(3-) | intracellular | 2.7.1.48 | HN6_00675 | -
2'-Deoxyuridine 5'-triphosphate:oxydized-thioredoxin 2'-oxidoreductase | thioredoxin + CTP(3-) <-> thioredoxin disulfide + H2O + dCTP(3-) | intracellular | 1.17.4.2 | HN6_01111 | -
NADPH:oxidized-thioredoxin oxidoreductase | H(+) + thioredoxin disulfide + NADPH <-> thioredoxin + NADP(+) | intracellular | 1.6.4.5, 1.8.1.9 | HN6_00385 or HN6_01442 | -
2'-Deoxycytidine diphosphate:oxidized-thioredoxin 2'-oxidoreductase | thioredoxin + CDP <-> thioredoxin disulfide + H2O + dCDP | intracellular | 1.17.4.1 | HN6_01016 or HN6_01017 | -
ATP:dCMP phosphotransferase | dCDP + ADP <-> dCMP(2-) + ATP | intracellular | 2.7.4.14, 2.7.4.25, 2.7.4.- | HN6_00741 | -
dCDP nucleotidohydrolase | H2O + dCDP <-> H(+) + dCMP(2-) + phosphate | intracellular | 3.6.1.12, 3.6.1.15, 3.6.1.19, 3.6.1.6, 3.6.1.9 | HN6_00741 | -
dATP:uridine 5'-phosphotransferase | H(+) + dADP + UMP(2-) <-> dATP + uridine | intracellular | 2.7.1.48 | HN6_00675 | -
dGTP:uridine 5'-phosphotransferase | 2 H(+) + dGDP + UMP(2-) <-> uridine + dGTP(3-) | intracellular | 2.7.1.48 | HN6_00675 | -
dTTP:uridine 5'-phosphotransferase | 2 H(+) + dTDP + UMP(2-) <-> uridine + dTTP(3-) | intracellular | 2.7.1.48 | HN6_00675 | -
deoxythymidine triphosphate:DNA deoxynucleotidyltransferase (DNA-directed) | diphosphate(3-) + DNA <-> dTTP(3-) + DNA | intracellular | 2.7.7.7 | HN6_00002 or HN6_00450 or HN6_00508 or HN6_00600 or HN6_00716 or HN6_00951 or HN6_01010 or HN6_01013 | -
Uridine triphosphate pyrophosphohydrolase | H(+) + diphosphate(3-) + UMP(2-) <-> UTP (3-) + H2O | intracellular | 3.1.3.31, 3.1.4.1, 3.6.1.19, 3.6.1.23, 3.6.1.8, 3.6.1.9 | HN6_00911 | -
UTP:ammonia ligase (ADP-forming) | 2 H(+) + CTP(3-) + ADP + phosphate <-> UTP (3-) + NH4(+) + ATP | intracellular | 6.3.4.2 | HN6_00284 | -
UTP:L-glutamine amido-ligase (ADP-forming) | 2 H(+) + CTP(3-) + ADP + L-glutamate + phosphate <-> UTP (3-) + H2O + ATP + L-glutamine zwitterion | intracellular | 6.3.4.2 | HN6_00284 | -
hydrogen-carbonate:L-glutamine amido-ligase (ADP-forming, carbamate-phosphorylating) | H2O + 2 ATP + L-glutamine zwitterion + bicarbonate <-> 2 H(+) + carbamoyl phosphate(2-) + 2 ADP + L-glutamate + phosphate | intracellular | 6.3.5.5 | HN6_00182 or HN6_00183 or HN6_00685 | -
carbamoyl-phosphate:L-aspartate carbamoyltransferase | H(+) + N-carbamoyl-L-aspartate(2-) + phosphate <-> carbamoyl phosphate(2-) + L-aspartate(1-) | intracellular | 2.1.3.2 | HN6_00180 | -
(S)-dihydroorotate:fumarate oxidoreductase | orotate + succinate(2-) <-> (S)-dihydroorotate + fumarate(2-) | intracellular | 1.3.98.1 | HN6_00184 | -
(S)-dihydroorotate amidohydrolase | H2O + (S)-dihydroorotate <-> H(+) + N-carbamoyl-L-aspartate(2-) | intracellular | 3.5.2.3 | HN6_00181 | -
(S)-dihydroorotate:quinone oxidoreductase | orotate + a quinol <-> a quinone + (S)-dihydroorotate | intracellular | 1.3.5.2 | HN6_00184 | -
(S)-dihydroorotate:NAD+ oxidoreductase | H(+) + NADH(2-) + orotate <-> (S)-dihydroorotate + NAD(+) | intracellular | 1.3.1.14, 1.3.3.2, 1.3.99.11 | HN6_00184 | -
ATP:CMP phosphotransferase | CDP + ADP <-> ATP + CMP | intracellular | 2.7.4.14, 2.7.4.25, 2.7.4.3 | HN6_00741 | -

Genes: HN6_01016, HN6_01017, HN6_00502, HN6_00741, HN6_00182, HN6_00183, HN6_00685, HN6_00180, HN6_00181, HN6_00184, HN6_00688, HN6_00188, HN6_00189, HN6_00283, HN6_01184, HN6_00284, HN6_00530, HN6_00675, HN6_00385, HN6_01442, HN6_01111, HN6_00002, HN6_00450, HN6_00508, HN6_00600, HN6_00716, HN6_00951, HN6_01010, HN6_01013, HN6_00598, HN6_01028, HN6_00911, HN6_01011, HN6_00526, HN6_00622, HN6_00687

Subsystem: Pyrimidine metabolism